One subsystem of 46506.2062 (emmamglass/PATHGENN), a genome-scale metabolic model of Bacteroides stercoris: 68 reactions and 79 genes.
The model file names no subsystems; reactions are grouped by the subsystem or pathway that their identifiers have in BiGG, VMH, KEGG or MetaCyc, so a group may be only a fragment of its pathway.
Identifiers like len:LEP3755_10520 are KEGG genes, often of other species, which seem to stand in for this genome's matching genes.

- ATP => cAMP + PPi + H+ in the cytosol. Adenylate Cyclase, Nucleus (EC 4.6.1.1), encoded by len:LEP3755_10520 or lfs:HFV01_24045 or ter:Tery_3412 or rhl:LPU83_pLPU83d0820 or rga:RGR602_CH00817 or bcel:BcellWH2_02299 or oni:Osc7112_5909 or mic:Mic7113_1153 or lep:Lepto7376_4199 or sulr:B649_05835 or same:SAMCFNEI73_pA0217 or bof:FQV39_14950 or mtt:Ftrac_1305 or sfd:USDA257_c59470 or lbo:LBWT_16550.
- H2O + cAMP => AMP + H+ in the cytosol. Adenosine 3',5'-Phosphate 5'-Nucleotidohydrolase, Nucleus (EC 3.1.4.17, 3.1.4.53), encoded by dfe:Dfer_0992 or psin:CAK95_00995 or rxy:Rxyl_0980 or fsy:FsymDg_3445.
- GTP => cGMP + PPi + H+ in the cytosol. Guanylate Cyclase, Nucleus (EC 4.6.1.1, 4.6.1.2), encoded by len:LEP3755_10520 or lfs:HFV01_24045 or ter:Tery_3412 or rhl:LPU83_pLPU83d0820 or rga:RGR602_CH00817 or bcel:BcellWH2_02299 or oni:Osc7112_5909 or mic:Mic7113_1153 or lep:Lepto7376_4199 or sulr:B649_05835 or same:SAMCFNEI73_pA0217 or bof:FQV39_14950 or mtt:Ftrac_1305 or sfd:USDA257_c59470 or lbo:LBWT_16550.
- AMP + H2O => Adenosine + Phosphate in the cytosol. 5'-Nucleotidase (EC 3.1.3.5), encoded by bcel:BcellWH2_02041 or bun:Bun01g_15380 or sala:ESZ53_08050 or bis:DXK01_008870 or dun:FDZ78_08885.
- Phosphate + Adenosine <=> Adenine + Ribose 1-phosphate in the cytosol. Purine Nucleoside Phosphorylase (EC 2.4.2.1), encoded by bhf:C3V43_14180.
- Adenine + PRPP => PPi + AMP + H+ in the cytosol. ADENPRIBOSYLTRAN-RXN (EC 2.4.2.7, 2.4.2.8), encoded by bun:Bun01g_16810 or bun:Bun01g_08790.
- Adenine + deoxyribose-1-phosphate => Phosphate + Deoxyadenosine in the cytosol. Deoxyadenosine:orthophosphate ribosyltransferase (EC 2.4.2.1), encoded by bhf:C3V43_14180.
- H2O + AMP <=> alpha-D-Ribose 5-phosphate + Adenine in the cytosol. Amp Phosphoribohydrolase (EC 3.2.2.4), encoded by tht:E2K93_01925 or bun:Bun01g_28120.
- HYXN + Ribose 1-phosphate => Phosphate + Inosine in the cytosol. Inosine:Phosphate Alpha-D-Ribosyltransferase (EC 2.4.2.1, 2.4.2.15), encoded by bhf:C3V43_14180.
- IMP + H2O <=> Inosine + Phosphate in the cytosol. 5'-AMP nucleotidase (EC 3.1.3.5, 3.1.3.99), encoded by bcel:BcellWH2_02041 or bun:Bun01g_15380 or sala:ESZ53_08050 or bis:DXK01_008870 or dun:FDZ78_08885.
- XAN + Ribose 1-phosphate => Phosphate + Xanthosine in the cytosol. Xanthosine:Orthophosphate Ribosyltransferase (EC 2.4.2.-, 2.4.2.1), encoded by bhf:C3V43_14180.
- Guanine + Ribose 1-phosphate => Phosphate + Guanosine in the cytosol. Purine Nucleoside Phosphorylase (EC 2.4.2.1, 2.4.2.15), encoded by bhf:C3V43_14180.
- GMP + H2O <=> Guanosine + Phosphate in the cytosol. 5'-AMP nucleotidase (EC 3.1.3.5), encoded by bcel:BcellWH2_02041 or bun:Bun01g_15380 or sala:ESZ53_08050 or bis:DXK01_008870 or dun:FDZ78_08885.
- dAMP + H2O => Deoxyadenosine + Phosphate in the cytosol. 2'-Deoxyadenosine 5'-monophosphate phosphohydrolase (EC 3.1.3.5), encoded by bcel:BcellWH2_02041 or bun:Bun01g_15380 or sala:ESZ53_08050 or bis:DXK01_008870 or dun:FDZ78_08885.
- HYXN + PRPP => PPi + H+ + IMP in the cytosol. Hypoxanthine Phosphoribosyltransferase (EC 2.4.2.8), encoded by bun:Bun01g_16810.
- H2O + NAD + IMP <=> NADH + H+ + XMP in the cytosol. IMP dehydrogenase (EC 1.1.1.205), encoded by bhf:C3V43_14295 or gvg:HMPREF0421_20943 or moi:MOVS_07315 or mig:Metig_1011.
- XMP + H2O => Xanthosine + Phosphate in the cytosol. Xanthosine 5'-Phosphate Phosphohydrolase (EC 3.1.3.5), encoded by bcel:BcellWH2_02041 or bun:Bun01g_15380 or sala:ESZ53_08050 or bis:DXK01_008870 or dun:FDZ78_08885.
- ATP + NH3 + XMP => PPi + AMP + 3 H+ + GMP in the cytosol. Gmp Synthetase (EC 6.3.4.1, 6.3.5.2), encoded by bcel:BcellWH2_04209.
- ATP + H+ + GMP <=> ADP + GDP in the cytosol. Guanylate Kinase (EC 2.7.4.8), encoded by bun:Bun01g_36970.
- H2O + ATP + L-Glutamine + XMP => PPi + AMP + L-Glutamate + 3 H+ + GMP in the cytosol. GMP synthase (EC 6.3.5.2), encoded by bcel:BcellWH2_04209.
- GTP + L-Aspartate + IMP => Adenylosuccinate + Phosphate + GDP + 2 H+ in the cytosol. ADENYLOSUCCINATE-SYNTHASE-RXN (EC 6.3.4.4), encoded by bun:Bun01g_17900.
- Adenylosuccinate <=> AMP + Fumarate in the cytosol. 6-N-(1,2-dicarboxyethyl)AMP AMP-lyase (EC 4.3.2.2), encoded by bis:DXK01_001380.
- SAICAR <=> Fumarate + AICAR in the cytosol. 6-N-(1,2-Dicarboxyethyl)Amp Amp-Lyase (EC 4.3.2.2), encoded by bis:DXK01_001380.
- 10-Formyltetrahydrofolate + AICAR <=> FAICAR + Tetrahydrofolate in the cytosol. 10-Formyltetrahydrofolate:5'-phosphoribosyl-5-amino-4- (EC 2.1.2.3), encoded by bun:Bun01g_13400.
- 10-Formyltetrahydrofolate + GAR <=> H+ + Tetrahydrofolate + N-Formyl-GAR in the cytosol. Phosphoribosylglycinamide Formyltransferase (EC 2.1.2.2), encoded by bth:BT_3360 or bun:Bun01g_28480.
- H2O + ATP + L-Glutamine + N-Formyl-GAR => 5'-Phosphoribosylformylglycinamidine + ADP + Phosphate + L-Glutamate + H+ in the cytosol. Phosphoribosylformylglycinamidine Synthase (EC 6.3.5.3), encoded by bis:DXK01_021205.
- ATP + 5'-Phosphoribosylformylglycinamidine <=> AIR + ADP + Phosphate + H+ in the cytosol. Phosphoribosylformylglycinamidine Cyclo-Ligase (EC 6.3.3.1), encoded by bun:Bun01g_16670.
- FAICAR => H2O + IMP in the cytosol. IMP 1,2-hydrolase (decyclizing) (EC 2.1.2.3, 3.5.4.10), encoded by bun:Bun01g_13400.
- Guanine + PRPP => PPi + H+ + GMP in the cytosol. Diphosphate 5-Phospho-Alpha-D-Ribosyltransferase (EC 2.4.2.22, 2.4.2.7, 2.4.2.8), encoded by bun:Bun01g_16810 or bun:Bun01g_08790 or bcel:BcellWH2_00511 or rhz:RHPLAN_43240.
- XAN + PRPP => PPi + H+ + XMP in the cytosol. Xmp:Pyrophosphate Phosphoribosyltransferase (EC 2.4.2.22, 2.4.2.8), encoded by bun:Bun01g_16810 or bcel:BcellWH2_00511 or rhz:RHPLAN_43240.
- APS + PPi => ATP + Sulfate in the cytosol. Sulfate Adenylyltransferase (EC 2.7.7.4), encoded by idt:C5610_02560 or fsu:Fisuc_0147 or bun:Bun01g_21970 or bun:Bun01g_21960 or bbt:BBta_6984 or kna:B0W47_02390 or aar:Acear_2132 or cfm:BJL90_12025 or smai:EXU30_03395.
- ATP + GTP <=> Guanosine 5'-triphosphate,3'-diphosphate + AMP + 2 H+ in the cytosol. Gtp Diphosphokinase (EC 2.7.6.5), encoded by bun:Bun01g_28500 or bun:Bun01g_15310.
- H2O + Guanosine 5'-triphosphate,3'-diphosphate => Phosphate + H+ + Guanosine 3',5'-bis(diphosphate) in the cytosol. Guanosine-5'-Triphosphate,3'-Diphosphate Pyrophosphatase (EC 3.6.1.11, 3.6.1.40), encoded by tav:G4V39_10830.
- Guanosine 3',5'-bis(diphosphate) + H2O => GDP + PPi in the cytosol. Guanosine-3',5'-bis(diphosphate) 3'-pyrophosphohydrolase (EC 3.1.7.2), encoded by bun:Bun01g_28500 or bun:Bun01g_15310.
- ADPribose + H2O => AMP + 2 H+ + ribose-5-phosphate in the cytosol. Adp-Ribose Pyrophosphatase (EC 3.6.1.-, 3.6.1.13, 3.6.1.21), encoded by boa:Bovatus_01892.
- ATP + APS <=> 3-phosphoadenylylsulfate + ADP + H+ in the cytosol. Adenylylsulfate Kinase (EC 2.7.1.25), encoded by bhl:Bache_2853 or bbt:BBta_6984 or kna:B0W47_02390 or aar:Acear_2132 or cfm:BJL90_12025.
- H2O + L-Glutamine + PRPP => 5-Phosphoribosylamine + PPi + L-Glutamate + H+ in the cytosol. Glutamine Ribosylpyrophosphate 5-Phosphate Amidotransferase (EC 2.4.2.14), encoded by bun:Bun01g_20790 or bhl:Bache_2100.
- ATP + Glycine + 5-Phosphoribosylamine => ADP + Phosphate + H+ + GAR in the cytosol. Phosphoribosylglycinamide Synthetase (EC 6.3.4.13), encoded by bhl:Bache_0781.
- dITP + H2O => dIMP + PPi + 2 H+ in the cytosol. 2'-Deoxyinosine-5'-triphosphate pyrophosphohydrolase (EC 3.6.1.-, 3.6.1.19), encoded by bun:Bun01g_36390 or bun:Bun01g_08050.
- XTP + H2O => PPi + 2 H+ + XMP in the cytosol. XTP pyrophosphohydrolase (EC 3.6.1.-, 3.6.1.19, 3.6.1.66), encoded by bun:Bun01g_36390 or bun:Bun01g_08050.
- H2O + GTP => PPi + 2 H+ + GMP in the cytosol. GTP diphosphohydrolase (diphosphate-forming) (EC 3.6.1.19, 3.6.1.8), encoded by bun:Bun01g_36390 or bun:Bun01g_08050.
- ITP + H2O => PPi + 2 H+ + IMP in the cytosol. Inosine 5'-triphosphate pyrophosphohydrolase (EC 3.6.1.-, 3.6.1.19, 3.6.1.8), encoded by bun:Bun01g_36390 or bun:Bun01g_08050.
- ATP + APS => AppppA + Sulfate + H+ in the cytosol. APS:ATP adenylyltransferase (EC 2.7.7.53), encoded by paeq:R50912_01205 or ocn:CUC15_19120.
- ATP + ADP => Phosphate + H+ + AppppA in the cytosol. ADP:ATP adenylyltransferase (EC 2.7.7.53), encoded by paeq:R50912_01205 or ocn:CUC15_19120.
- ATP + trdrd <=> dATP + H2O + trdox in the cytosol. 2'-Deoxyadenosine 5'-Triphosphate:Oxydized-Thioredoxin 2'-Oxidoreductase (EC 1.17.4.2), encoded by cfm:BJL90_04050.
- dADP + Phosphoenolpyruvate + H+ <=> Pyruvate + dATP in the cytosol. dATP:pyruvate 2-O-phosphotransferase (EC 2.7.1.40), encoded by bun:Bun01g_05600.
- GDP + Phosphoenolpyruvate + H+ <=> Pyruvate + GTP in the cytosol. GTP:pyruvate 2-O-phosphotransferase (EC 2.7.1.40), encoded by bun:Bun01g_05600.
- dGDP + Phosphoenolpyruvate + H+ <=> Pyruvate + dGTP in the cytosol. dATP:pyruvate O2-phosphotransferase (EC 2.7.1.40), encoded by bun:Bun01g_05600.
- dGTP + H2O => PPi + 2 H+ + dGMP in the cytosol. 2'-Deoxyguanosine 5'-triphosphate diphosphohydrolase (EC 3.6.1.-, 3.6.1.19), encoded by bun:Bun01g_36390 or bun:Bun01g_08050.
- dGMP + H2O => Deoxyguanosine + Phosphate in the cytosol. 2'-Deoxyguanosine 5'-monophosphate phosphohydrolase (EC 3.1.3.5), encoded by bcel:BcellWH2_02041 or bun:Bun01g_15380 or sala:ESZ53_08050 or bis:DXK01_008870 or dun:FDZ78_08885.
- H2O + dGTP <=> Deoxyguanosine + H+ + Triphosphate in the cytosol. dGTP triphosphohydrolase (EC 3.1.5.1), encoded by bis:DXK01_003075.
- ATP + H+ + dGMP <=> ADP + dGDP in the cytosol. Dgmp Phosphotransferase (EC 2.7.4.12, 2.7.4.8), encoded by bun:Bun01g_36970.
- GDP + trdrd <=> H2O + dGDP + trdox in the cytosol. 2'-Deoxyguanosine 5'-diphosphate:oxidized-thioredoxin (EC 1.17.4.1), encoded by bun:Bun01g_00030.
- GTP + trdrd <=> H2O + dGTP + trdox in the cytosol. 2'-Deoxyguanosine 5'-Triphosphate:Oxydized-Thioredoxin 2'-Oxidoreductase (EC 1.17.4.2), encoded by cfm:BJL90_04050.
- ADP + trdrd <=> H2O + dADP + trdox in the cytosol. 2'-Deoxyadenosine 5'-diphosphate:oxidized-thioredoxin (EC 1.17.4.1), encoded by bun:Bun01g_00030.
- ATP + H+ + dAMP <=> ADP + dADP in the cytosol. Atp:Damp Phosphotransferase (EC 2.7.4.11, 2.7.4.3), encoded by bun:Bun01g_16800.
- 5-Amino-4-imidazolecarboxyamide + PRPP => AICAR + PPi + H+ in the cytosol. 1-(5'-Phosphoribosyl)-5-Amino-4-Imidazolecarboxamide:Pyrophosphate Phosphoribosyltransferase (EC 2.4.2.7), encoded by bun:Bun01g_08790.
- deoxyribose-1-phosphate + Guanine => Phosphate + Deoxyguanosine in the cytosol. Deoxyguanosine:orthophosphate ribosyltransferase (EC 2.4.2.1, 2.4.2.4), encoded by bhf:C3V43_14180.
- HYXN + deoxyribose-1-phosphate => Deoxyinosine + Phosphate in the cytosol. Deoxyinosine:orthophosphate ribosyltransferase (EC 2.4.2.1, 2.4.2.4), encoded by bhf:C3V43_14180.
- 2',3'-Cyclic GMP + H2O <=> Gp + H+ in the cytosol. 2',3'-Cyclic GMP 3'-nucleotidohydrolase (EC 3.1.4.16), encoded by bun:Bun01g_22830.
- H2O + Gp => Phosphate + Guanosine in the cytosol. 3'-nucleotidase (GMP) (EC 3.1.3.6), encoded by bun:Bun01g_22830.
- 2',3'-Cyclic AMP + H2O <=> 3'-AMP + H+ in the cytosol. 2',3'-Cyclic AMP 3'-nucleotidohydrolase (EC 3.1.4.16), encoded by bun:Bun01g_22830.
- H2O + 3'-AMP => Phosphate + Adenosine in the cytosol. 3'-Adenosine monophosphate phosphohydrolase (EC 3.1.3.6), encoded by bun:Bun01g_22830.
- H2O + ATP => ADP + Phosphate + H+ in the cytosol. 3.6.4.9-RXN (EC 3.6.1.15, 3.6.1.3, 3.6.1.5), encoded by micc:AUP74_00349 or bun:Bun01g_14770 or asoc:CB4_02017 or cia:BEN51_12455 or bun:Bun01g_23920.
- 5'-Phosphoribosyl-4-carboxy-5-aminoimidazole + ATP + L-Aspartate => SAICAR + ADP + Phosphate + 2 H+ in the cytosol. Phosphoribosylaminoimidazole-Succinocarboxamide Synthetase (EC 6.3.2.6), encoded by bun:Bun01g_16740.
- ApppA + H2O => ADP + AMP + H+ in the cytosol. Bis(5'-Adenosyl)-Triphosphatase (EC 3.6.1.29), encoded by kba:A0U89_01885.
- ATP + AMP + H+ <=> 2 ADP in the cytosol. Adenylokinase (EC 2.7.4.3), encoded by bun:Bun01g_16800.
- 5'-Phosphoribosyl-4-carboxy-5-aminoimidazole => 5-phosphoribosyl-5-carboxyaminoimidazole + H+ in the cytosol. 5-carboxyamino-1-(5-phospho-D-ribosyl)imidazole carboxymutase (EC 5.4.99.18), encoded by bhf:C3V43_08145.

Subsystem: Purine metabolism